One subsystem of Alcanivorax-pacificus (paromita98/RECONSTRUCTION-OF-GENOME-SCALE-METABOLIC-MODEL), a genome-scale metabolic model of Isoalcanivorax pacificus: 7 reactions and 2 genes.

1. NAD+ phosphohydrolase, EC 3.6.1.23, 3.6.1.9, 3.6.1.19
   H2O + NAD -> 2 H+ + AMP + Nicotinamide ribonucleotide  (cytosol)
   Genes: NZ_CP004387_1_87064_86627

2. ATP:nicotinamide-nucleotide adenylyltransferase, EC 2.7.7.18
   ATP + Nicotinamide ribonucleotide <-> PPi + NAD  (cytosol)

3. Nicotinamide-D-ribonucleotide amidohydrolase, EC 3.5.1.42
   H2O + Nicotinamide ribonucleotide -> NH3 + Nicotinate ribonucleotide  (cytosol)

4. ATP:nicotinamide-nucleotide adenylyltransferase, EC 2.7.7.18
   ATP + Nicotinate ribonucleotide <-> PPi + Deamido-NAD  (cytosol)

5. deamido-NAD+:ammonia ligase (AMP-forming), EC 6.3.5.1
   NH3 + ATP + Deamido-NAD -> PPi + 2 H+ + NAD + AMP  (cytosol)
   Genes: NZ_CP004387_1_697360_698970

6. Deamido-NAD+:L-glutamine amido-ligase (AMP-forming), EC 6.3.5.1
   H2O + ATP + L-Glutamine + Deamido-NAD -> PPi + 2 H+ + NAD + L-Glutamate + AMP  (cytosol)
   Genes: NZ_CP004387_1_697360_698970

7. Deamino-NAD+ nucleotidohydrolase, EC 3.6.1.23, 3.6.1.9, 3.6.1.19
   H2O + Deamido-NAD -> 2 H+ + AMP + Nicotinate ribonucleotide  (cytosol)
   Genes: NZ_CP004387_1_87064_86627

Subsystem: NAD salvage pathway II (PNC IV cycle)